Inorganic polyphosphates metabolism in an organism or community that the file does not name
Subsystem of SRR9274971.asm1 (Gibbons-Lab/2021_microbiome_course_data), a genome-scale metabolic model of an organism or community that the file does not name. It holds 3 reactions and 2 genes.
The model file names no subsystems; reactions are grouped by the subsystem or pathway that their identifiers have in BiGG, VMH, KEGG or MetaCyc, so a group may be only a fragment of its pathway.

- H2O + Diphosphate → 2 Phosphate + H+ in the cytosol. Inorganic diphosphatase, encoded by k141_385_5.
- 47 GDP + Polyphosphate 50 → 47 GTP + Inorganic triphosphate in the cytosol. Polyphosphate utilization  GDP dependent, encoded by k141_304_149.
- 47 ATP + Inorganic triphosphate ⇌ 47 ADP + Polyphosphate 50 in the cytosol. Polyphosphate kinase  PolyP synthesis, encoded by k141_304_149.